One subsystem of Path2Models BMID000000142323, a genome-scale metabolic model of Alteromonas macleodii (strain Balearic Sea AD45): 1 reaction and 1 gene.
The model assigns no subsystems; reactions are grouped by the KEGG pathway of their KEGG reaction, so a group may be only a fragment of its pathway. Arrows are two-way because the pipeline did not curate directions.

- linoleate + 1-acylglycerophosphocholine <=> a 1,2-diacyl-sn-glycero-3-phosphocholine + H2O in the intracellular. Phosphatidylcholine 2-acylhydrolase (EC 3.1.1.4), encoded by AMBAS45_13295.

Subsystem: Linoleic acid metabolism